Fatty acid metabolism - Aliivibrio fischeri ES114
KEGG pathway vfi01212
Organism: Aliivibrio fischeri ES114 (Prokaryotes > Bacteria > other Gammaproteobacteria > Aliivibrio)
Derived from the reference map by orthology, which does not show that the pathway is active here.
Class: Pathway map

[Fatty acid biosynthesis, elongation (module M00083, complete in this genome)]
Step 1: Acetyl-[acyl-carrier protein] + Malonyl-[acyl-carrier protein] => Acetoacetyl-[acp]. Acetyl-[acyl-carrier protein] + Malonyl-[acyl-carrier protein] <=> Acetoacetyl-[acp] + CO2 + Acyl-carrier protein (R04355, EC 2.3.1.179, 2.3.1.41). Catalysed by 3-oxoacyl-[acyl-carrier-protein] synthase I: VF_0857, fabB (VF_1700); 3-oxoacyl-[acyl-carrier-protein] synthase II: VF_0860, fabF (VF_1738).
Step 2: Acetoacetyl-[acp] => (3R)-3-Hydroxybutanoyl-[acyl-carrier protein]. (3R)-3-Hydroxybutanoyl-[acyl-carrier protein] + NADP+ <=> Acetoacetyl-[acp] + NADPH + H+ (R04533, EC 1.1.1.100). Catalysed by 3-oxoacyl-[acyl-carrier protein] reductase: VF_0859, fabG (VF_1740).
Step 3: (3R)-3-Hydroxybutanoyl-[acyl-carrier protein] => But-2-enoyl-[acyl-carrier protein]. (3R)-3-Hydroxybutanoyl-[acyl-carrier protein] <=> But-2-enoyl-[acyl-carrier protein] + H2O (R04428, EC 4.2.1.59). Catalysed by 3-hydroxyacyl-[acyl-carrier protein] dehydratase / trans-2-decenoyl-[acyl-carrier protein] isomerase: fabA (VF_1292); 3-hydroxyacyl-[acyl-carrier-protein] dehydratase: fabZ (VF_1951).
Step 4: But-2-enoyl-[acyl-carrier protein] => Butyryl-[acp]. Butyryl-[acp] + NAD+ <=> But-2-enoyl-[acyl-carrier protein] + NADH + H+ (R04429, EC 1.3.1.9). Catalysed by enoyl-[acyl-carrier protein] reductase / trans-2-enoyl-CoA reductase (NAD+): VF_0888.
Step 5: Butyryl-[acp] + Malonyl-[acyl-carrier protein] => 3-Oxohexanoyl-[acp]. Butyryl-[acp] + Malonyl-[acyl-carrier protein] <=> 3-Oxohexanoyl-[acp] + CO2 + Acyl-carrier protein (R04952, EC 2.3.1.179, 2.3.1.41). Catalysed by 3-oxoacyl-[acyl-carrier-protein] synthase I: VF_0857, fabB; 3-oxoacyl-[acyl-carrier-protein] synthase II: VF_0860, fabF.
Step 6: 3-Oxohexanoyl-[acp] => (3R)-3-Hydroxyhexanoyl-[acyl-carrier protein]. (3R)-3-Hydroxyhexanoyl-[acyl-carrier protein] + NADP+ <=> 3-Oxohexanoyl-[acp] + NADPH + H+ (R04953, EC 1.1.1.100). Catalysed by 3-oxoacyl-[acyl-carrier protein] reductase: VF_0859, fabG.
Step 7: (3R)-3-Hydroxyhexanoyl-[acyl-carrier protein] => trans-Hex-2-enoyl-[acp]. (3R)-3-Hydroxyhexanoyl-[acyl-carrier protein] <=> trans-Hex-2-enoyl-[acp] + H2O (R04954, EC 4.2.1.59). Catalysed by 3-hydroxyacyl-[acyl-carrier protein] dehydratase / trans-2-decenoyl-[acyl-carrier protein] isomerase: fabA; 3-hydroxyacyl-[acyl-carrier-protein] dehydratase: fabZ.
Step 8: trans-Hex-2-enoyl-[acp] => Hexanoyl-[acp]. Hexanoyl-[acp] + NAD+ <=> trans-Hex-2-enoyl-[acp] + NADH + H+ (R04955, EC 1.3.1.9). Catalysed by enoyl-[acyl-carrier protein] reductase / trans-2-enoyl-CoA reductase (NAD+): VF_0888.
Step 9: Hexanoyl-[acp] + Malonyl-[acyl-carrier protein] => 3-Oxooctanoyl-[acp]. Hexanoyl-[acp] + Malonyl-[acyl-carrier protein] <=> 3-Oxooctanoyl-[acp] + CO2 + Acyl-carrier protein (R04957, EC 2.3.1.179, 2.3.1.41). Catalysed by 3-oxoacyl-[acyl-carrier-protein] synthase I: VF_0857, fabB; 3-oxoacyl-[acyl-carrier-protein] synthase II: VF_0860, fabF.
Step 10: 3-Oxooctanoyl-[acp] => (3R)-3-Hydroxyoctanoyl-[acyl-carrier protein]. (3R)-3-Hydroxyoctanoyl-[acyl-carrier protein] + NADP+ <=> 3-Oxooctanoyl-[acp] + NADPH + H+ (R04536, EC 1.1.1.100). Catalysed by 3-oxoacyl-[acyl-carrier protein] reductase: VF_0859, fabG.
Step 11: (3R)-3-Hydroxyoctanoyl-[acyl-carrier protein] => trans-Oct-2-enoyl-[acp]. (3R)-3-Hydroxyoctanoyl-[acyl-carrier protein] <=> trans-Oct-2-enoyl-[acp] + H2O (R04537, EC 4.2.1.59). Catalysed by 3-hydroxyacyl-[acyl-carrier protein] dehydratase / trans-2-decenoyl-[acyl-carrier protein] isomerase: fabA; 3-hydroxyacyl-[acyl-carrier-protein] dehydratase: fabZ.
Step 12: trans-Oct-2-enoyl-[acp] => Octanoyl-[acp]. Octanoyl-[acp] + NAD+ <=> trans-Oct-2-enoyl-[acp] + NADH + H+ (R04958, EC 1.3.1.9). Catalysed by enoyl-[acyl-carrier protein] reductase / trans-2-enoyl-CoA reductase (NAD+): VF_0888.
Step 13: Octanoyl-[acp] + Malonyl-[acyl-carrier protein] => 3-Oxodecanoyl-[acp]. Octanoyl-[acp] + Malonyl-[acyl-carrier protein] <=> 3-Oxodecanoyl-[acp] + CO2 + Acyl-carrier protein (R04960, EC 2.3.1.179, 2.3.1.41). Catalysed by 3-oxoacyl-[acyl-carrier-protein] synthase I: VF_0857, fabB; 3-oxoacyl-[acyl-carrier-protein] synthase II: VF_0860, fabF.
Step 14: 3-Oxodecanoyl-[acp] => (3R)-3-Hydroxydecanoyl-[acyl-carrier protein]. (3R)-3-Hydroxydecanoyl-[acyl-carrier protein] + NADP+ <=> 3-Oxodecanoyl-[acp] + NADPH (R04534, EC 1.1.1.100). Catalysed by 3-oxoacyl-[acyl-carrier protein] reductase: VF_0859, fabG.
Step 15: (3R)-3-Hydroxydecanoyl-[acyl-carrier protein] => trans-Dec-2-enoyl-[acp]. (3R)-3-Hydroxydecanoyl-[acyl-carrier protein] <=> trans-Dec-2-enoyl-[acp] + H2O (R04535, EC 4.2.1.59). Catalysed by 3-hydroxyacyl-[acyl-carrier protein] dehydratase / trans-2-decenoyl-[acyl-carrier protein] isomerase: fabA; 3-hydroxyacyl-[acyl-carrier-protein] dehydratase: fabZ.
Step 16: trans-Dec-2-enoyl-[acp] => Decanoyl-[acp]. Decanoyl-[acp] + NAD+ <=> trans-Dec-2-enoyl-[acp] + NADH + H+ (R04961, EC 1.3.1.9). Catalysed by enoyl-[acyl-carrier protein] reductase / trans-2-enoyl-CoA reductase (NAD+): VF_0888.
Step 17: Decanoyl-[acp] + Malonyl-[acyl-carrier protein] => 3-Oxododecanoyl-[acp]. Decanoyl-[acp] + Malonyl-[acyl-carrier protein] <=> 3-Oxododecanoyl-[acp] + CO2 + Acyl-carrier protein (R04963, EC 2.3.1.179, 2.3.1.41). Catalysed by 3-oxoacyl-[acyl-carrier-protein] synthase I: VF_0857, fabB; 3-oxoacyl-[acyl-carrier-protein] synthase II: VF_0860, fabF.
Step 18: 3-Oxododecanoyl-[acp] => (3R)-3-Hydroxydodecanoyl-[acyl-carrier protein]. (3R)-3-Hydroxydodecanoyl-[acyl-carrier protein] + NADP+ <=> 3-Oxododecanoyl-[acp] + NADPH + H+ (R04964, EC 1.1.1.100). Catalysed by 3-oxoacyl-[acyl-carrier protein] reductase: VF_0859, fabG.
Step 19: (3R)-3-Hydroxydodecanoyl-[acyl-carrier protein] => trans-Dodec-2-enoyl-[acp]. (3R)-3-Hydroxydodecanoyl-[acyl-carrier protein] <=> trans-Dodec-2-enoyl-[acp] + H2O (R04965, EC 4.2.1.59). Catalysed by 3-hydroxyacyl-[acyl-carrier protein] dehydratase / trans-2-decenoyl-[acyl-carrier protein] isomerase: fabA; 3-hydroxyacyl-[acyl-carrier-protein] dehydratase: fabZ.
Step 20: trans-Dodec-2-enoyl-[acp] => Dodecanoyl-[acyl-carrier protein]. Dodecanoyl-[acyl-carrier protein] + NAD+ <=> trans-Dodec-2-enoyl-[acp] + NADH + H+ (R04724, EC 1.3.1.9). Catalysed by enoyl-[acyl-carrier protein] reductase / trans-2-enoyl-CoA reductase (NAD+): VF_0888.
Step 21: Dodecanoyl-[acyl-carrier protein] + Malonyl-[acyl-carrier protein] => 3-Oxotetradecanoyl-[acp]. Dodecanoyl-[acyl-carrier protein] + Malonyl-[acyl-carrier protein] <=> 3-Oxotetradecanoyl-[acp] + CO2 + Acyl-carrier protein (R04726, EC 2.3.1.179, 2.3.1.41). Catalysed by 3-oxoacyl-[acyl-carrier-protein] synthase I: VF_0857, fabB; 3-oxoacyl-[acyl-carrier-protein] synthase II: VF_0860, fabF.
Step 22: 3-Oxotetradecanoyl-[acp] => (3R)-3-Hydroxytetradecanoyl-[acyl-carrier protein]. (3R)-3-Hydroxytetradecanoyl-[acyl-carrier protein] + NADP+ <=> 3-Oxotetradecanoyl-[acp] + NADPH + H+ (R04566, EC 1.1.1.100). Catalysed by 3-oxoacyl-[acyl-carrier protein] reductase: VF_0859, fabG.
Step 23: (3R)-3-Hydroxytetradecanoyl-[acyl-carrier protein] => trans-Tetradec-2-enoyl-[acp]. (3R)-3-Hydroxytetradecanoyl-[acyl-carrier protein] <=> trans-Tetradec-2-enoyl-[acp] + H2O (R04568, EC 4.2.1.59). Catalysed by 3-hydroxyacyl-[acyl-carrier protein] dehydratase / trans-2-decenoyl-[acyl-carrier protein] isomerase: fabA; 3-hydroxyacyl-[acyl-carrier-protein] dehydratase: fabZ.
Step 24: trans-Tetradec-2-enoyl-[acp] => Tetradecanoyl-[acp]. Tetradecanoyl-[acp] + NAD+ <=> trans-Tetradec-2-enoyl-[acp] + NADH + H+ (R04966, EC 1.3.1.9). Catalysed by enoyl-[acyl-carrier protein] reductase / trans-2-enoyl-CoA reductase (NAD+): VF_0888.
Step 25: Tetradecanoyl-[acp] + Malonyl-[acyl-carrier protein] => 3-Oxohexadecanoyl-[acp]. Tetradecanoyl-[acp] + Malonyl-[acyl-carrier protein] <=> 3-Oxohexadecanoyl-[acp] + CO2 + Acyl-carrier protein (R04968, EC 2.3.1.179, 2.3.1.41). Catalysed by 3-oxoacyl-[acyl-carrier-protein] synthase I: VF_0857, fabB; 3-oxoacyl-[acyl-carrier-protein] synthase II: VF_0860, fabF.
Step 26: 3-Oxohexadecanoyl-[acp] => (3R)-3-Hydroxypalmitoyl-[acyl-carrier protein]. (3R)-3-Hydroxypalmitoyl-[acyl-carrier protein] + NADP+ <=> 3-Oxohexadecanoyl-[acp] + NADPH + H+ (R04543, EC 1.1.1.100). Catalysed by 3-oxoacyl-[acyl-carrier protein] reductase: VF_0859, fabG.
Step 27: (3R)-3-Hydroxypalmitoyl-[acyl-carrier protein] => trans-Hexadec-2-enoyl-[acp]. (3R)-3-Hydroxypalmitoyl-[acyl-carrier protein] <=> trans-Hexadec-2-enoyl-[acp] + H2O (R04544, EC 4.2.1.59). Catalysed by 3-hydroxyacyl-[acyl-carrier protein] dehydratase / trans-2-decenoyl-[acyl-carrier protein] isomerase: fabA; 3-hydroxyacyl-[acyl-carrier-protein] dehydratase: fabZ.
Step 28: trans-Hexadec-2-enoyl-[acp] => Hexadecanoyl-[acp]. Hexadecanoyl-[acp] + NAD+ <=> trans-Hexadec-2-enoyl-[acp] + NADH + H+ (R04969, EC 1.3.1.9). Catalysed by enoyl-[acyl-carrier protein] reductase / trans-2-enoyl-CoA reductase (NAD+): VF_0888.

[beta-Oxidation (module M00087, complete in this genome)]
Step 1: Palmitoyl-CoA => trans-Hexadec-2-enoyl-CoA. Palmitoyl-CoA + FAD <=> trans-Hexadec-2-enoyl-CoA + FADH2 (R01279, EC 1.3.99.-). Catalysed by acyl-CoA dehydrogenase: fadE (VF_1932).
Step 2: trans-Hexadec-2-enoyl-CoA <=> (S)-3-Hydroxyhexadecanoyl-CoA. (S)-3-Hydroxyhexadecanoyl-CoA <=> trans-Hexadec-2-enoyl-CoA + H2O (R04738, EC 4.2.1.17). Catalysed by 3-hydroxyacyl-CoA dehydrogenase / enoyl-CoA hydratase / 3-hydroxybutyryl-CoA epimerase: fadJ (VF_1810); 3-hydroxyacyl-CoA dehydrogenase / enoyl-CoA hydratase / 3-hydroxybutyryl-CoA epimerase / enoyl-CoA isomerase: fadB (VF_0025).
Step 3: (S)-3-Hydroxyhexadecanoyl-CoA <=> 3-Oxopalmitoyl-CoA. (S)-3-Hydroxyhexadecanoyl-CoA + NAD+ <=> 3-Oxopalmitoyl-CoA + NADH + H+ (R04737, EC 1.1.1.35). Catalysed by 3-hydroxyacyl-CoA dehydrogenase / enoyl-CoA hydratase / 3-hydroxybutyryl-CoA epimerase: fadJ; 3-hydroxyacyl-CoA dehydrogenase / enoyl-CoA hydratase / 3-hydroxybutyryl-CoA epimerase / enoyl-CoA isomerase: fadB.
Step 4: 3-Oxopalmitoyl-CoA <=> Tetradecanoyl-CoA + Acetyl-CoA. Tetradecanoyl-CoA + Acetyl-CoA <=> CoA + 3-Oxopalmitoyl-CoA (R03991, EC 2.3.1.16). Catalysed by acetyl-CoA acyltransferase: fadA (VF_0024), fadI (VF_1811).
Step 5: Tetradecanoyl-CoA => trans-Tetradec-2-enoyl-CoA. Tetradecanoyl-CoA + FAD <=> trans-Tetradec-2-enoyl-CoA + FADH2 (R03990, EC 1.3.99.-). Catalysed by acyl-CoA dehydrogenase: fadE.
Step 6: trans-Tetradec-2-enoyl-CoA <=> (S)-3-Hydroxytetradecanoyl-CoA. (S)-3-Hydroxytetradecanoyl-CoA <=> trans-Tetradec-2-enoyl-CoA + H2O (R04740, EC 4.2.1.17). Catalysed by 3-hydroxyacyl-CoA dehydrogenase / enoyl-CoA hydratase / 3-hydroxybutyryl-CoA epimerase: fadJ; 3-hydroxyacyl-CoA dehydrogenase / enoyl-CoA hydratase / 3-hydroxybutyryl-CoA epimerase / enoyl-CoA isomerase: fadB.
Step 7: (S)-3-Hydroxytetradecanoyl-CoA <=> 3-Oxotetradecanoyl-CoA. (S)-3-Hydroxytetradecanoyl-CoA + NAD+ <=> 3-Oxotetradecanoyl-CoA + NADH (R04739, EC 1.1.1.35). Catalysed by 3-hydroxyacyl-CoA dehydrogenase / enoyl-CoA hydratase / 3-hydroxybutyryl-CoA epimerase: fadJ; 3-hydroxyacyl-CoA dehydrogenase / enoyl-CoA hydratase / 3-hydroxybutyryl-CoA epimerase / enoyl-CoA isomerase: fadB.
Step 8: 3-Oxotetradecanoyl-CoA <=> Lauroyl-CoA + Acetyl-CoA. Lauroyl-CoA + Acetyl-CoA <=> CoA + 3-Oxotetradecanoyl-CoA (R03858, EC 2.3.1.16). Catalysed by acetyl-CoA acyltransferase: fadA, fadI.
Step 9: Lauroyl-CoA => 2-trans-Dodecenoyl-CoA. Lauroyl-CoA + FAD <=> 2-trans-Dodecenoyl-CoA + FADH2 (R03857, EC 1.3.99.-). Catalysed by acyl-CoA dehydrogenase: fadE.
Step 10: 2-trans-Dodecenoyl-CoA <=> (S)-3-Hydroxydodecanoyl-CoA. (S)-3-Hydroxydodecanoyl-CoA <=> 2-trans-Dodecenoyl-CoA + H2O (R04170, EC 4.2.1.17). Catalysed by 3-hydroxyacyl-CoA dehydrogenase / enoyl-CoA hydratase / 3-hydroxybutyryl-CoA epimerase: fadJ; 3-hydroxyacyl-CoA dehydrogenase / enoyl-CoA hydratase / 3-hydroxybutyryl-CoA epimerase / enoyl-CoA isomerase: fadB.
Step 11: (S)-3-Hydroxydodecanoyl-CoA <=> 3-Oxododecanoyl-CoA. (S)-3-Hydroxydodecanoyl-CoA + NAD+ <=> 3-Oxododecanoyl-CoA + NADH + H+ (R04741, EC 1.1.1.35). Catalysed by 3-hydroxyacyl-CoA dehydrogenase / enoyl-CoA hydratase / 3-hydroxybutyryl-CoA epimerase: fadJ; 3-hydroxyacyl-CoA dehydrogenase / enoyl-CoA hydratase / 3-hydroxybutyryl-CoA epimerase / enoyl-CoA isomerase: fadB.
Step 12: 3-Oxododecanoyl-CoA <=> Decanoyl-CoA + Acetyl-CoA. Decanoyl-CoA + Acetyl-CoA <=> CoA + 3-Oxododecanoyl-CoA (R04742, EC 2.3.1.16). Catalysed by acetyl-CoA acyltransferase: fadA, fadI.
Step 13: Decanoyl-CoA => trans-Dec-2-enoyl-CoA. Decanoyl-CoA + FAD <=> trans-Dec-2-enoyl-CoA + FADH2 (R04754, EC 1.3.99.-). Catalysed by acyl-CoA dehydrogenase: fadE.
Step 14: trans-Dec-2-enoyl-CoA <=> (S)-Hydroxydecanoyl-CoA. (S)-Hydroxydecanoyl-CoA <=> trans-Dec-2-enoyl-CoA + H2O (R04744, EC 4.2.1.17). Catalysed by 3-hydroxyacyl-CoA dehydrogenase / enoyl-CoA hydratase / 3-hydroxybutyryl-CoA epimerase: fadJ; 3-hydroxyacyl-CoA dehydrogenase / enoyl-CoA hydratase / 3-hydroxybutyryl-CoA epimerase / enoyl-CoA isomerase: fadB.
Step 15: (S)-Hydroxydecanoyl-CoA <=> 3-Oxodecanoyl-CoA. Reaction R04743. No gene is listed for this step.
Step 16: 3-Oxodecanoyl-CoA <=> Octanoyl-CoA + Acetyl-CoA. Octanoyl-CoA + Acetyl-CoA <=> CoA + 3-Oxodecanoyl-CoA (R03778, EC 2.3.1.16). Catalysed by acetyl-CoA acyltransferase: fadA, fadI.
Step 17: Octanoyl-CoA => trans-Oct-2-enoyl-CoA. Octanoyl-CoA + FAD <=> trans-Oct-2-enoyl-CoA + FADH2 (R03777, EC 1.3.99.-). Catalysed by acyl-CoA dehydrogenase: fadE.
Step 18: trans-Oct-2-enoyl-CoA <=> (S)-3-Hydroxyoctanoyl-CoA. (S)-3-Hydroxyoctanoyl-CoA <=> trans-Oct-2-enoyl-CoA + H2O (R04746, EC 4.2.1.17). Catalysed by 3-hydroxyacyl-CoA dehydrogenase / enoyl-CoA hydratase / 3-hydroxybutyryl-CoA epimerase: fadJ; 3-hydroxyacyl-CoA dehydrogenase / enoyl-CoA hydratase / 3-hydroxybutyryl-CoA epimerase / enoyl-CoA isomerase: fadB.
Step 19: (S)-3-Hydroxyoctanoyl-CoA <=> 3-Oxooctanoyl-CoA. (S)-3-Hydroxyoctanoyl-CoA + NAD+ <=> 3-Oxooctanoyl-CoA + NADH + H+ (R04745, EC 1.1.1.35). Catalysed by 3-hydroxyacyl-CoA dehydrogenase / enoyl-CoA hydratase / 3-hydroxybutyryl-CoA epimerase: fadJ; 3-hydroxyacyl-CoA dehydrogenase / enoyl-CoA hydratase / 3-hydroxybutyryl-CoA epimerase / enoyl-CoA isomerase: fadB.
Step 20: 3-Oxooctanoyl-CoA <=> Hexanoyl-CoA + Acetyl-CoA. Hexanoyl-CoA + Acetyl-CoA <=> CoA + 3-Oxooctanoyl-CoA (R04747, EC 2.3.1.16). Catalysed by acetyl-CoA acyltransferase: fadA, fadI.
Step 21: Hexanoyl-CoA => trans-Hex-2-enoyl-CoA. Hexanoyl-CoA + FAD <=> trans-Hex-2-enoyl-CoA + FADH2 (R04751, EC 1.3.99.-). Catalysed by acyl-CoA dehydrogenase: fadE.
Step 22: trans-Hex-2-enoyl-CoA <=> (S)-Hydroxyhexanoyl-CoA. (S)-Hydroxyhexanoyl-CoA <=> trans-Hex-2-enoyl-CoA + H2O (R04749, EC 4.2.1.17). Catalysed by 3-hydroxyacyl-CoA dehydrogenase / enoyl-CoA hydratase / 3-hydroxybutyryl-CoA epimerase: fadJ; 3-hydroxyacyl-CoA dehydrogenase / enoyl-CoA hydratase / 3-hydroxybutyryl-CoA epimerase / enoyl-CoA isomerase: fadB.
Step 23: (S)-Hydroxyhexanoyl-CoA <=> 3-Oxohexanoyl-CoA. (S)-Hydroxyhexanoyl-CoA + NAD+ <=> 3-Oxohexanoyl-CoA + NADH + H+ (R04748, EC 1.1.1.35). Catalysed by 3-hydroxyacyl-CoA dehydrogenase / enoyl-CoA hydratase / 3-hydroxybutyryl-CoA epimerase: fadJ; 3-hydroxyacyl-CoA dehydrogenase / enoyl-CoA hydratase / 3-hydroxybutyryl-CoA epimerase / enoyl-CoA isomerase: fadB.
Step 24: 3-Oxohexanoyl-CoA <=> Butanoyl-CoA + Acetyl-CoA. Acetyl-CoA + Butanoyl-CoA <=> CoA + 3-Oxohexanoyl-CoA (R01177, EC 2.3.1.16). Catalysed by acetyl-CoA acyltransferase: fadA, fadI.
Step 25: Butanoyl-CoA <=> Crotonoyl-CoA. Butanoyl-CoA + FAD <=> FADH2 + Crotonoyl-CoA (R01175, EC 1.3.99.-). Catalysed by acyl-CoA dehydrogenase: fadE.
Step 26: Crotonoyl-CoA <=> (S)-3-Hydroxybutanoyl-CoA. (S)-3-Hydroxybutanoyl-CoA <=> Crotonoyl-CoA + H2O (R03026, EC 4.2.1.17). Catalysed by 3-hydroxyacyl-CoA dehydrogenase / enoyl-CoA hydratase / 3-hydroxybutyryl-CoA epimerase: fadJ; 3-hydroxyacyl-CoA dehydrogenase / enoyl-CoA hydratase / 3-hydroxybutyryl-CoA epimerase / enoyl-CoA isomerase: fadB.
Step 27: (S)-3-Hydroxybutanoyl-CoA <=> Acetoacetyl-CoA. (S)-3-Hydroxybutanoyl-CoA + NAD+ <=> Acetoacetyl-CoA + NADH + H+ (R01975, EC 1.1.1.35). Catalysed by 3-hydroxyacyl-CoA dehydrogenase / enoyl-CoA hydratase / 3-hydroxybutyryl-CoA epimerase: fadJ; 3-hydroxyacyl-CoA dehydrogenase / enoyl-CoA hydratase / 3-hydroxybutyryl-CoA epimerase / enoyl-CoA isomerase: fadB.
Step 28: Acetoacetyl-CoA <=> Acetyl-CoA. 2 Acetyl-CoA <=> CoA + Acetoacetyl-CoA (R00238, EC 2.3.1.16). Catalysed by acetyl-CoA acyltransferase: fadA, fadI.

[Fatty acid biosynthesis, initiation (module M00082, complete in this genome)]
Step 1: Acetyl-CoA => Malonyl-CoA. ATP + Acetyl-CoA + HCO3- <=> ADP + Orthophosphate + Malonyl-CoA (R00742, EC 6.4.1.2). Catalysed by acetyl-CoA carboxylase, biotin carboxylase subunit: accC (VF_2387); acetyl-CoA carboxylase carboxyl transferase subunit alpha: accA (VF_1946); acetyl-CoA carboxylase carboxyl transferase subunit beta: accD (VF_1695); acetyl-CoA carboxylase biotin carboxyl carrier protein: accB (VF_2386).
Step 2: Malonyl-CoA => Malonyl-[acyl-carrier protein]. Malonyl-CoA + Acyl-carrier protein <=> CoA + Malonyl-[acyl-carrier protein] (R01626, EC 2.3.1.39). Catalysed by [acyl-carrier-protein] S-malonyltransferase: fabD (VF_1741).
Step 3: From the substrate of step 1: Acetyl-CoA => Acetyl-[acyl-carrier protein]. Reaction R01624. No gene is listed for this step.
Step 4: Acetyl-[acyl-carrier protein] + Malonyl-[acyl-carrier protein] => Acetoacetyl-[acp]. Reaction R04355 (VF_0857, fabB, VF_0860, fabF), as in step 1 of module M00083.
- Alternative to steps 3-4: Acetyl-CoA + Malonyl-[acyl-carrier protein] => Acetoacetyl-[acp]. Acetyl-CoA + Malonyl-[acyl-carrier protein] <=> Acetoacetyl-[acp] + CoA + CO2 (R10707, EC 2.3.1.180). Catalysed by 3-oxoacyl-[acyl-carrier-protein] synthase III: fabH (VF_1742).

[Further reactions]
- Hexadecanoic acid => Palmitoyl-CoA. ATP + Hexadecanoic acid + CoA <=> AMP + Palmitoyl-CoA + Diphosphate (R01280, EC 6.2.1.3). Catalysed by long-chain-fatty-acid---CoA ligase: VF_0533, fadD (VF_1708), VF_2256, VF_2264.
- Hexadecanoyl-[acp] => 3-Oxostearoyl-[acp]. Hexadecanoyl-[acp] + Malonyl-[acyl-carrier protein] <=> 3-Oxostearoyl-[acp] + Acyl-carrier protein + CO2 (R07762, EC 2.3.1.179, 2.3.1.41). Catalysed by 3-oxoacyl-[acyl-carrier-protein] synthase I: VF_0857, fabB; 3-oxoacyl-[acyl-carrier-protein] synthase II: VF_0860, fabF.
- 3-Oxostearoyl-[acp] => (3R)-3-Hydroxyoctadecanoyl-[acyl-carrier protein]. 3-Oxostearoyl-[acp] + NADPH + H+ <=> (3R)-3-Hydroxyoctadecanoyl-[acyl-carrier protein] + NADP+ (R07763, EC 1.1.1.100). Catalysed by 3-oxoacyl-[acyl-carrier protein] reductase: VF_0859, fabG.
- (3R)-3-Hydroxyoctadecanoyl-[acyl-carrier protein] => (2E)-Octadecenoyl-[acp]. (3R)-3-Hydroxyoctadecanoyl-[acyl-carrier protein] <=> (2E)-Octadecenoyl-[acp] + H2O (R07764, EC 2.3.1.-, 4.2.1.-). Catalysed by 3-hydroxyacyl-[acyl-carrier-protein] dehydratase: fabZ.
- Links Stearoyl-CoA and Oleoyl-CoA. Stearoyl-CoA + 2 Ferrocytochrome b5 + Oxygen + 2 H+ <=> Oleoyl-CoA + 2 Ferricytochrome b5 + 2 H2O (R02222, EC 1.14.19.1). Catalysed by stearoyl-CoA desaturase (Delta-9 desaturase): VF_A0274.

[Modules complete in this genome]
- beta-Oxidation, acyl-CoA synthesis (M00086)
- Fatty acid biosynthesis, initiation (M00082)
- Fatty acid biosynthesis, elongation (M00083)
- beta-Oxidation (M00087)

[Related pathways]
- Citrate cycle (TCA cycle)
